Fructose and mannose metabolism in Staphylococcus aureus M0450
Subsystem of AGORA2 Staphylococcus aureus M0450, a genome-scale metabolic model of Staphylococcus aureus M0450, version 2.01. It holds 6 reactions and 6 genes.

reaction | equation | compartment | EC | gene rule | PMID
FBA2: D-Fructose 1-Phosphate D-Glyceraldehyde-3-Phosphate-Lyase | D-Fructose 1-phosphate <=> Dihydroxyacetone phosphate + D-Glyceraldehyde | cytosol | 4.1.2.13 | U13_RS14410 | -
HEX4: Hexokinase (D-Mannose:ATP) | ATP + D-Mannose => ADP + H+ + D-Mannose 6-phosphate | cytosol | 2.7.1.1, 2.7.1.7 | - | -
MAN6PI: Mannose-6-Phosphate Isomerase | D-Mannose 6-phosphate <=> D-Fructose 6-phosphate | cytosol | 5.3.1.8 | U13_RS16965 or U13_RS14500 | -
M1PD: mannitol-1-phosphate 5-dehydrogenase | D-Mannitol 1-phosphate + NAD+ <=> D-Fructose 6-phosphate + H+ + NADH | cytosol | 1.1.1.17 | U13_RS14555 | -
PMANM: Phosphomannomutase | D-Mannose 1-phosphate <=> D-Mannose 6-phosphate | cytosol | 5.4.2.8 | U13_RS16220 | -
HEX7: Hexokinase (D-Fructose:ATP) | ATP + D-Fructose => ADP + D-Fructose 6-phosphate + H+ | cytosol | 2.7.1.1, 2.7.1.4 | U13_RS13980 | -

Genes: U13_RS14410, U13_RS13980, U13_RS14555, U13_RS16965, U13_RS14500, U13_RS16220